KBase model GCF_000012925.1: Starch and sucrose metabolism
Organism: Geobacter metallireducens GS-15
5 reactions and 3 genes.
The model file names no subsystems; reactions are grouped by the subsystem or pathway that their identifiers have in BiGG, VMH, KEGG or MetaCyc, so a group may be only a fragment of its pathway.

1. Maltose alpha-D-glucosylmutase, EC 5.4.99.16
   Maltose ⇌ TRHL  (cytosol)
   Genes: GMET_RS17395

2. ATP:alpha-D-glucose-1-phosphate adenylyltransferase, EC 2.7.7.27
   ATP + Glucose-1-phosphate ⇌ PPi + ADPglucose  (cytosol)
   Genes: GMET_RS13875

3. Amylomaltase (maltotriose), EC 2.4.1.25, 2.4.1.8, 3.2.1.20
   Maltose + Amylotriose ⇌ D-Glucose + Maltotetraose  (cytosol)
   Genes: GMET_RS12045

4. Amylomaltase (maltotetraose), EC 2.4.1.25, 2.4.1.8, 3.2.1.20
   Maltose + Maltotetraose ⇌ D-Glucose + Maltopentaose  (cytosol)
   Genes: GMET_RS12045

5. Amylomaltase (maltopentaose), EC 2.4.1.25, 2.4.1.8, 3.2.1.20
   Maltose + Maltopentaose ⇌ D-Glucose + Maltohexaose  (cytosol)
   Genes: GMET_RS12045

Genes: GMET_RS12045, GMET_RS17395, GMET_RS13875